One subsystem of SRR9205629.asm1 (Gibbons-Lab/2021_microbiome_course_data), a genome-scale metabolic model of an organism or community that the file does not name: 3 reactions and 4 genes.
The model file names no subsystems; reactions are grouped by the subsystem or pathway that their identifiers have in BiGG, VMH, KEGG or MetaCyc, so a group may be only a fragment of its pathway.

1. Acid phosphatase (FMN), EC 3.1.3.102, 3.1.3.2
   FMN C17H19N4O9P + H2O => Phosphate + Riboflavin C17H20N4O6  (cytosol)
   Genes: k141_10_73 or k141_60_123

2. GTP cyclohydrolase II
   GTP + 3 H2O => 2 5 Diamino 6 hydroxy 4 5 phosphoribosylamino pyrimidine + Formate + 2 H+ + Diphosphate  (cytosol)
   Genes: k141_6_42

3. Diaminohydroxyphosphoribosylaminopyrimidine deaminase
   2 5 Diamino 6 hydroxy 4 5 phosphoribosylamino pyrimidine + H2O + H+ => 5-Amino-6-(5'-phosphoribosylamino)uracil + Ammonium  (cytosol)
   Genes: k141_74_50

Genes: k141_10_73, k141_60_123, k141_74_50, k141_6_42

Subsystem: Riboflavin metabolism